MEint10152_SEED_model (celawson87/reverseEcology): Peptidoglycan biosynthesis
Organism: an organism or community that the file does not name
6 reactions and 5 genes.
The model file names no subsystems; reactions are grouped by the subsystem or pathway that their identifiers have in BiGG, VMH, KEGG or MetaCyc, so a group may be only a fragment of its pathway.

reaction | equation | compartment | EC | gene rule | PMID
rxn03901_c0: Undecaprenyl-diphosphate phosphohydrolase | Bactoprenyl diphosphate + H2O => H+ + Phosphate + Undecaprenylphosphate | cytosol_0 | 3.6.1.27 | MEint10152_CDS_1820 | -
rxn03904_c0: UDPMurAc(oyl-L-Ala-D-gamma-Glu-L-Lys-D-Ala-D-Ala):undecaprenyl- | UDP-N-acetylmuramoyl-L-alanyl-D-glutamyl-6-carboxy-L-lysyl-D-alanyl- D-alanine + Undecaprenylphosphate <=> Undecaprenyl-diphospho-N-acetylmuramoyl-L-alanyl-D-glutamyl-meso-2-6-diaminopimeloyl-D-alanyl-D-alanine + UMP | cytosol_0 | 2.7.8.13 | MEint10152_CDS_290 | -
rxn03903_c0: UDPMurAc(oyl-L-Ala-D-gamma-Glu-L-Lys-D-Ala-D-Ala):undecaprenyl- | UDPMurAc(oyl-L-Ala-D-gamma-Glu-L-Lys-D-Ala-D-Ala) + Undecaprenylphosphate <=> UMP + MurAc(oyl-L-Ala-D-gamma-Glu-L-Lys-D-Ala-D-Ala)-diphospho- undecaprenol | cytosol_0 | 2.7.8.13 | MEint10152_CDS_290 | -
rxn03933_c0: UDP-N-acetylglucosamine-N-acetylmuramyl-(pentapeptide)pyrophosphoryl-undecaprenol N-acetylglucosamine transferase | MurAc(oyl-L-Ala-D-gamma-Glu-L-Lys-D-Ala-D-Ala)-diphospho- undecaprenol + UDP-N-acetylglucosamine <=> UDP + Undecaprenyl-diphospho-N-acetylmuramoyl-(N-acetylglucosamine)-L-alanyl-gamma-D-glutamyl-L-lysyl-D-alanyl-D-alanine | cytosol_0 | 2.4.1.227 | MEint10152_CDS_287 | -
rxn03407_c0: Undecaprenyl-diphospho-N-acetylmuramoyl-(N-acetylglucosamine)- | ATP + NH3 + Undecaprenyl-diphospho-N-acetylmuramoyl-(N-acetylglucosamine)-L-alanyl-gamma-D-glutamyl-L-lysyl-D-alanyl-D-alanine => H+ + Phosphate + Undecaprenyl-diphospho-N-acetylmuramoyl-(N-acetylglucosamine)-L-alanyl-D-isoglutaminyl-L-lysyl-D-alanyl-D-alanine + ADP | cytosol_0 | 6.3.1.2 | MEint10152_CDS_1708 or MEint10152_CDS_1721 | -
rxn03408_c0: UDP-N-acetylglucosamine-N-acetylmuramyl-(pentapeptide)pyrophosphoryl-undecaprenol N-acetylglucosamine transferase | Undecaprenyl-diphospho-N-acetylmuramoyl-L-alanyl-D-glutamyl-meso-2-6-diaminopimeloyl-D-alanyl-D-alanine + UDP-N-acetylglucosamine <=> UDP + Undecaprenyl-diphospho-N-acetylmuramoyl--N-acetylglucosamine-L-ala-D-glu-meso-2-6-diaminopimeloyl-D-ala-D-ala | cytosol_0 | 2.4.1.227 | MEint10152_CDS_287 | -

Genes: MEint10152_CDS_1708, MEint10152_CDS_1721, MEint10152_CDS_1820, MEint10152_CDS_287, MEint10152_CDS_290